One subsystem of AGORA2 Klebsiella pneumoniae subsp pneumoniae KPNIH19, a genome-scale metabolic model of Klebsiella pneumoniae subsp pneumoniae KPNIH19, version 2.01: 36 reactions and 56 genes.
Reactions are grouped by the subsystem they have in other AGORA2 strains.

1. 2-Hydroxy-3-keto-5-methylthiopentenyl-1-phosphate isomerase, EC 5.3.2.5
   2-Hydroxy-3-keto-5-methylthiopentenyl-1-phosphate => 2,3-diketo-5-methylthio-1-phosphopentane  (cytoplasm)
   Genes: KPNIH19_RS22445

2. Acireductone Synthase (Homo Sapiens)
   2,3-diketo-5-methylthio-1-phosphopentane + H2O => 1,2-Dihydroxy-5-(Methylthio)Pent-1-En-3-One + H+ + phosphate  (cytoplasm)
   Genes: KPNIH19_RS22445

3. Acireductone Dixoygenase 1 (Homo Sapiens)
   1,2-Dihydroxy-5-(Methylthio)Pent-1-En-3-One + O2 => 2-keto-4-methylthiobutyrate + Formate + H+  (cytoplasm)
   Genes: WP_002894357.1 or KPNIH19_RS22440

4. 2-keto-4-methylthiobutyrate transamination, EC 2.6.1.5, 2.6.1.57
   2-keto-4-methylthiobutyrate + L-glutamate => 2-Oxoglutarate + L-methionine  (cytoplasm)
   Genes: KPNIH19_RS22450

5. Cysteine Transaminase, EC 2.6.1.1, 2.6.1.3
   2-Oxoglutarate + L-cysteine <=> L-glutamate + 3-mercaptopyruvate  (cytoplasm)
   Genes: WP_002883310.1

6. 3-Mercaptopyruvate:Cyanide Sulfurtransferase, EC 2.8.1.2
   3-mercaptopyruvate + Sulfite => Pyruvate + thiosulfate(2-)  (cytoplasm)
   Genes: KPNIH19_RS10105 or WP_002895580.1

7. 3-sulfolactate bisulfite-lyase
   3-Sulfolactate <=> H+ + Pyruvate + Sulfite  (cytoplasm)
   Genes: WP_002907764.1 or KPNIH19_RS24755

8. cysteine synthase (Thiosulfate), EC 2.5.1.47
   O-Acetyl-L-serine + Reduced thioredoxin + thiosulfate(2-) <=> Acetate + L-cysteine + H+ + Sulfite + Oxidized thioredoxin  (cytoplasm)
   Genes: WP_002891871.1

9. Cysteine Desulfhydrase, EC 4.4.1.1
   L-cysteine + H2O => Hydrogen sulfide + Ammonium + Pyruvate  (cytoplasm)
   Genes: KPNIH19_RS10770 or WP_004150915.1 or KPNIH19_RS10690 or WP_002882943.1 or WP_004149836.1

10. cysteine synthase, EC 2.5.1.47
   O-Acetyl-L-serine + Hydrogen sulfide => Acetate + L-cysteine + H+  (cytoplasm)
   Genes: 1128953.3.136_7.peg or 1128953.3.2639_5.peg or 1128953.3.2640_5.peg or 1128953.3.2649_7.peg or 1128953.3.3464_8.peg

11. O-Acetyl-L-homoserine succinate-lyase (adding cysteine), EC 2.5.1.48
   O-Acetyl-L-homoserine + L-cysteine => Acetate + L-cystathionine + H+  (cytoplasm)
   Genes: 1128953.3.2793.peg

12. Cystathionine G-Lyase, EC 4.4.1.1
   L-cystathionine + H2O => 2-Oxobutanoate + L-cysteine + Ammonium  (cytoplasm)
   Genes: KPNIH19_RS10770

13. O-succinylhomoserine lyase (elimination), reversible, EC 4.2.99.9
   H2O + O-Succinyl-L-homoserine <=> 2-Oxobutanoate + H+ + Ammonium + Succinate  (cytoplasm)
   Genes: KPNIH19_RS13935

14. O-succinylhomoserine lyase reversible, EC 4.2.99.9
   L-cysteine + O-Succinyl-L-homoserine <=> L-cystathionine + H+ + Succinate  (cytoplasm)
   Genes: KPNIH19_RS13935

15. cystathionine b-lyase, EC 4.4.1.8
   L-cystathionine + H2O => L-homocysteine + Ammonium + Pyruvate  (cytoplasm)
   Genes: WP_004149836.1 or WP_004150915.1 or KPNIH19_RS10690 or WP_002882943.1

16. Adenosylhomocysteinase, EC 3.3.1.1
   S-Adenosyl-L-homocysteine + H2O <=> Adenosine + L-homocysteine  (cytoplasm)
   Genes: WP_004151492.1 or KPNIH19_RS21240 or KPNIH19_RS25600 or WP_002890202.1 or WP_002893884.1

17. Cystathionine Beta-Synthase, EC 4.2.1.22
   L-homocysteine + L-serine => L-cystathionine + H2O  (cytoplasm)
   Genes: 1128953.3.136_7.peg or 1128953.3.2639_5.peg or 1128953.3.2640_5.peg or 1128953.3.2649_7.peg or 1128953.3.3464_8.peg

18. homocysteine S-methyltransferase, EC 2.1.1.10
   S-Adenosyl-L-methionine + L-homocysteine => S-Adenosyl-L-homocysteine + H+ + L-methionine  (cytoplasm)
   Genes: 1128953.3.242.peg

19. Methyltransferase, EC 2.1.1.-
   5 Methyltetrahydropteroyltri L glutamate + S-Adenosyl-L-homocysteine + H+ <=> S-Adenosyl-L-methionine + Tetrahydropteroyltri L glutamate  (cytoplasm)
   Genes: KPNIH19_RS15045 or KPNIH19_RS08515 or WP_002909005.1

20. S-adenosyl-L-methionine:(S)-coclaurine-N-methyltransferase
   S-Adenosyl-L-methionine + (S)-Coclaurine <=> S-Adenosyl-L-homocysteine + H+ + (S)-N-Methylcoclaurine  (cytoplasm)
   Genes: WP_004151628.1 or KPNIH19_RS11885

21. S-adenosylhomocysteine nucleosidase reversible, EC 3.2.2.9
   S-Adenosyl-L-homocysteine + H2O <=> Adenine + S-Ribosyl-L-homocysteine  (cytoplasm)
   Genes: KPNIH19_RS12635 and KPNIH19_RS12635

22. S-ribosylhomocysteine cleavage enzyme, EC 4.4.1.21
   S-Ribosyl-L-homocysteine => 4,5-dihydroxy-2,3-pentanedione + L-homocysteine  (cytoplasm)
   Genes: KPNIH19_RS23395 or WP_002914351.1

23. Homocysteine Methyltransferase, EC 2.1.1.10
   L-homocysteine + S-Methyl-L-methionine => H+ + 2 L-methionine  (cytoplasm)
   Genes: WP_004144601.1 or KPNIH19_RS25565

24. Methionine Adenosyltransferase, EC 2.5.1.6
   ATP + H2O + L-methionine => S-Adenosyl-L-methionine + phosphate + Diphosphate  (cytoplasm)
   Genes: KPNIH19_RS18815

25. S-adenosyl-L-methionine:S-adenosyl-L-methionine 3-amino-3-carboxypropyltransferase
   3 S-Adenosyl-L-methionine <=> 3 5-Methylthioadenosine + 4 H+ + Nicotianamine  (cytoplasm)
   Genes: WP_002891871.1

26. methionine g lyase, EC 4.4.1.11
   H2O + L-methionine => 2-Oxobutanoate + Methanethiol + Ammonium  (cytoplasm)
   Genes: KPNIH19_RS20905

27. L-methionine methanethiol-lyase
   L-methionine <=> 2-Aminobut-2-enoate + Methanethiol  (cytoplasm)
   Genes: KPNIH19_RS20905

28. L-methionine-S-oxide reductase, reversible, EC 1.8.4.13, 1.8.4.14
   L-Methionine Sulfoxide + Reduced thioredoxin <=> H2O + L-methionine + Oxidized thioredoxin  (cytoplasm)
   Genes: KPNIH19_RS17410

29. Methionine Synthase, EC 2.1.1.13
   5-Methyltetrahydrofolate + L-homocysteine => H+ + L-methionine + 5,6,7,8-Tetrahydrofolate  (cytoplasm)
   Genes: 1128953.3.2234.peg

30. 5 methyltetrahydropteroyltriglutamate homocysteine S methyltransferase, EC 2.1.1.14
   5 Methyltetrahydropteroyltri L glutamate + L-homocysteine => L-methionine + Tetrahydropteroyltri L glutamate  (cytoplasm)
   Genes: 1128953.3.2553_18.peg or 1128953.3.3252_20.peg or 1128953.3.3952_18.peg

31. 3-Mercaptolactate:NAD+ Oxidoreductase, EC 1.1.1.27
   3-Mercaptolactate + NAD+ <=> H+ + 3-mercaptopyruvate + NADH  (cytoplasm)
   Genes: KPNIH19_RS14995 or KPNIH19_RS05650 or WP_002904491.1 or KPNIH19_RS11815

32. 3-Mercaptopyruvate Sulfurtransferase, EC 2.8.1.2
   hydrogen cyanide + 3-mercaptopyruvate => H+ + Pyruvate + thiocyanate  (cytoplasm)
   Genes: KPNIH19_RS10105 or WP_002895580.1

33. homoserine O-succinyltransferase, EC 2.3.1.46
   L-homoserine + Succinyl-CoA => CoA + O-Succinyl-L-homoserine  (cytoplasm)
   Genes: 1128953.3.2239.peg

34. RE3009C
   Phosphoadenosine phosphosulfate + Reduced thioredoxin => 2 H+ + adenosine 3,5-bismonophosphate(4-) + Sulfite + Oxidized thioredoxin  (cytoplasm)
   Genes: (KPNIH19_RS23870 and unknown gene) or WP_004150844.1 or WP_002903710.1

35. Serine acetyltransferase (EC 2.3.1.30)
   Acetyl-CoA + L-serine => O-Acetyl-L-serine + CoA  (cytoplasm)
   Genes: 1128953.3.4554_1.peg

36. L-Serine Ammonia-Lyase Ec:4.3.1.17
   L-serine => Ammonium + Pyruvate  (cytoplasm)
   Genes: (KPNIH19_RS23975 or KPNIH19_RS20490) and (KPNIH19_RS20490 or KPNIH19_RS23975)

Genes: KPNIH19_RS15045, KPNIH19_RS08515, WP_002909005.1, WP_004151492.1, KPNIH19_RS21240, KPNIH19_RS25600, WP_002890202.1, WP_002893884.1, KPNIH19_RS12635, WP_004151628.1, KPNIH19_RS11885, WP_002891871.1, KPNIH19_RS10770, WP_004150915.1, KPNIH19_RS10690, WP_002882943.1, WP_004149836.1, 1128953.3.136_7.peg, 1128953.3.2639_5.peg, 1128953.3.2640_5.peg, 1128953.3.2649_7.peg, 1128953.3.3464_8.peg, WP_002883310.1, WP_002894357.1, KPNIH19_RS22440, KPNIH19_RS22445, 1128953.3.242.peg, WP_004144601.1, KPNIH19_RS25565, KPNIH19_RS10105, WP_002895580.1, 1128953.3.2239.peg, KPNIH19_RS14995, KPNIH19_RS05650, WP_002904491.1, KPNIH19_RS11815, KPNIH19_RS18815, 1128953.3.2793.peg, KPNIH19_RS20905, 1128953.3.2234.peg, KPNIH19_RS17410, 1128953.3.2553_18.peg, 1128953.3.3252_20.peg, 1128953.3.3952_18.peg, KPNIH19_RS23870, WP_004150844.1, WP_002903710.1, KPNIH19_RS23395, WP_002914351.1, 1128953.3.4554_1.peg, KPNIH19_RS13935, WP_002907764.1, KPNIH19_RS24755, KPNIH19_RS22450, KPNIH19_RS23975, KPNIH19_RS20490

Subsystem: Methionine and cysteine metabolism